A KEGG organism pathway
Organism: Macrococcoides bohemicum (Prokaryotes > Bacteria > Bacilli > Macrococcoides) (part 1 of 2)
Derived from the reference map by orthology, which does not show that the pathway is active here.

Reaction sequence 1
Step 1: GTP <=> 2,5-Diamino-6-(5-phospho-D-ribosylamino)pyrimidin-4(3H)-one. GTP + 4 H2O <=> Formate + 2,5-Diamino-6-(5-phospho-D-ribosylamino)pyrimidin-4(3H)-one + 2 Orthophosphate (R00425, EC 3.5.4.25). Catalysed by 3,4-dihydroxy 2-butanone 4-phosphate synthase / GTP cyclohydrolase II: ribB (HT586_09110).
Step 2: 2,5-Diamino-6-(5-phospho-D-ribosylamino)pyrimidin-4(3H)-one <=> 5-Amino-6-(5'-phosphoribosylamino)uracil. 2,5-Diamino-6-(5-phospho-D-ribosylamino)pyrimidin-4(3H)-one + H2O <=> 5-Amino-6-(5'-phosphoribosylamino)uracil + Ammonia (R03459, EC 3.5.4.26). Catalysed by diaminohydroxyphosphoribosylaminopyrimidine deaminase / 5-amino-6-(5-phosphoribosylamino)uracil reductase: ribD (HT586_09120).
Step 3: 5-Amino-6-(5'-phosphoribosylamino)uracil <=> 5-Amino-6-(5'-phospho-D-ribitylamino)uracil. 5-Amino-6-(5'-phospho-D-ribitylamino)uracil + NADP+ <=> 5-Amino-6-(5'-phosphoribosylamino)uracil + NADPH + H+ (R03458, EC 1.1.1.193). Catalysed by diaminohydroxyphosphoribosylaminopyrimidine deaminase / 5-amino-6-(5-phosphoribosylamino)uracil reductase: ribD.
Step 4: 5-Amino-6-(5'-phospho-D-ribitylamino)uracil <=> 5-Amino-6-(1-D-ribitylamino)uracil. 5-Amino-6-(5'-phospho-D-ribitylamino)uracil + H2O <=> 5-Amino-6-(1-D-ribitylamino)uracil + Orthophosphate (R07280, EC 3.1.3.104). Catalysed by 5-amino-6-(5-phospho-D-ribitylamino)uracil phosphatase: HT586_04340.
Step 5: New starting compound: D-Ribulose 5-phosphate <=> L-3,4-Dihydroxybutan-2-one 4-phosphate. D-Ribulose 5-phosphate <=> L-3,4-Dihydroxybutan-2-one 4-phosphate + Formate (R07281, EC 4.1.99.12). Catalysed by 3,4-dihydroxy 2-butanone 4-phosphate synthase / GTP cyclohydrolase II: ribB.
Step 6: 5-Amino-6-(1-D-ribitylamino)uracil + L-3,4-Dihydroxybutan-2-one 4-phosphate <=> 6,7-Dimethyl-8-(D-ribityl)lumazine. 5-Amino-6-(1-D-ribitylamino)uracil + L-3,4-Dihydroxybutan-2-one 4-phosphate <=> 6,7-Dimethyl-8-(D-ribityl)lumazine + 2 H2O + Orthophosphate (R04457, EC 2.5.1.78). Catalysed by 6,7-dimethyl-8-ribityllumazine synthase: HT586_09105.
Step 7: 6,7-Dimethyl-8-(D-ribityl)lumazine <=> Riboflavin. 2 6,7-Dimethyl-8-(D-ribityl)lumazine <=> Riboflavin + 5-Amino-6-(1-D-ribitylamino)uracil (R00066, EC 2.5.1.9). Catalysed by riboflavin synthase: HT586_09115.
Step 8: Riboflavin <=> FMN. ATP + Riboflavin <=> ADP + FMN (R00549, EC 2.7.1.26). Catalysed by riboflavin kinase / FMN adenylyltransferase: HT586_05905.
Step 9: FMN <=> FAD. ATP + FMN <=> Diphosphate + FAD (R00161, EC 2.7.7.2). Catalysed by riboflavin kinase / FMN adenylyltransferase: HT586_05905.

Reaction sequence 2
Step 1: Chorismate <=> Isochorismate (R01717, EC 5.4.4.2). Catalysed by menaquinone-specific isochorismate synthase: HT586_09455.
Step 2: Isochorismate <=> 2-Succinyl-5-enolpyruvyl-6-hydroxy-3-cyclohexene-1-carboxylate. Isochorismate + 2-Oxoglutarate <=> 2-Succinyl-5-enolpyruvyl-6-hydroxy-3-cyclohexene-1-carboxylate + CO2 (R08165, EC 2.2.1.9). Catalysed by 2-succinyl-5-enolpyruvyl-6-hydroxy-3-cyclohexene-1-carboxylate synthase: menD (HT586_09450).
Step 3: 2-Succinyl-5-enolpyruvyl-6-hydroxy-3-cyclohexene-1-carboxylate <=> (1R,6R)-6-Hydroxy-2-succinylcyclohexa-2,4-diene-1-carboxylate. 2-Succinyl-5-enolpyruvyl-6-hydroxy-3-cyclohexene-1-carboxylate <=> (1R,6R)-6-Hydroxy-2-succinylcyclohexa-2,4-diene-1-carboxylate + Pyruvate (R08166, EC 4.2.99.20). Catalysed by 2-succinyl-6-hydroxy-2,4-cyclohexadiene-1-carboxylate synthase: menH (HT586_09445).
Step 4: (1R,6R)-6-Hydroxy-2-succinylcyclohexa-2,4-diene-1-carboxylate <=> 2-Succinylbenzoate. 2-Succinylbenzoate + H2O <=> (1R,6R)-6-Hydroxy-2-succinylcyclohexa-2,4-diene-1-carboxylate (R04031, EC 4.2.1.113). Catalysed by o-succinylbenzoate synthase: HT586_09430.
Step 5: 2-Succinylbenzoate <=> 2-Succinylbenzoyl-CoA. ATP + 2-Succinylbenzoate + CoA <=> AMP + Diphosphate + 2-Succinylbenzoyl-CoA (R04030, EC 6.2.1.26). Catalysed by o-succinylbenzoate---CoA ligase: menE (HT586_09435).
Step 6: 2-Succinylbenzoyl-CoA <=> 1,4-Dihydroxy-2-naphthoyl-CoA. 2-Succinylbenzoyl-CoA <=> 1,4-Dihydroxy-2-naphthoyl-CoA + H2O (R07263, EC 4.1.3.36). Catalysed by naphthoate synthase: menB (HT586_09440).
Step 7: 1,4-Dihydroxy-2-naphthoyl-CoA <=> 1,4-Dihydroxy-2-naphthoate. 1,4-Dihydroxy-2-naphthoyl-CoA + H2O <=> 1,4-Dihydroxy-2-naphthoate + CoA (R07262, EC 3.1.2.28). Catalysed by 1,4-dihydroxy-2-naphthoyl-CoA hydrolase: HT586_04135.
Step 8: 1,4-Dihydroxy-2-naphthoate + all-trans-Polyprenyl diphosphate <=> Demethylmenaquinol. all-trans-Polyprenyl diphosphate + 1,4-Dihydroxy-2-naphthoate <=> Demethylmenaquinol + Diphosphate + CO2 (R10757, EC 2.5.1.74). Catalysed by 1,4-dihydroxy-2-naphthoate polyprenyltransferase: HT586_09460.
Step 9: Demethylmenaquinol <=> Menaquinol. Demethylmenaquinol + S-Adenosyl-L-methionine <=> Menaquinol + S-Adenosyl-L-homocysteine (R09736, EC 2.1.1.163). Catalysed by demethylmenaquinone methyltransferase / 2-methoxy-6-polyprenyl-1,4-benzoquinol methylase: HT586_07195.

Reaction sequence 3
Step 1: Phosphoenolpyruvate + D-Erythrose 4-phosphate <=> 2-Dehydro-3-deoxy-D-arabino-heptonate 7-phosphate. Phosphoenolpyruvate + D-Erythrose 4-phosphate + H2O <=> 2-Dehydro-3-deoxy-D-arabino-heptonate 7-phosphate + Orthophosphate (R01826, EC 2.5.1.54). Catalysed by 3-deoxy-7-phosphoheptulonate synthase / chorismate mutase: HT586_08925.
Step 2: 2-Dehydro-3-deoxy-D-arabino-heptonate 7-phosphate <=> 3-Dehydroquinate. 2-Dehydro-3-deoxy-D-arabino-heptonate 7-phosphate <=> 3-Dehydroquinate + Orthophosphate (R03083, EC 4.2.3.4). Catalysed by 3-dehydroquinate synthase: HT586_07065.
Step 3: 3-Dehydroquinate <=> 3-Dehydroshikimate. 3-Dehydroquinate <=> 3-Dehydroshikimate + H2O (R03084, EC 4.2.1.10). Catalysed by 3-dehydroquinate dehydratase I: aroD (HT586_03945).
Step 4: 3-Dehydroshikimate <=> Shikimate. Shikimate + NADP+ <=> 3-Dehydroshikimate + NADPH + H+ (R02413, EC 1.1.1.25). Catalysed by shikimate dehydrogenase: aroE (HT586_08010).
Step 5: Shikimate <=> Shikimate 3-phosphate. ATP + Shikimate <=> ADP + Shikimate 3-phosphate (R02412, EC 2.7.1.71). Catalysed by shikimate kinase: HT586_07645.
Step 6: Shikimate 3-phosphate <=> 5-O-(1-Carboxyvinyl)-3-phosphoshikimate. Phosphoenolpyruvate + Shikimate 3-phosphate <=> Orthophosphate + 5-O-(1-Carboxyvinyl)-3-phosphoshikimate (R03460, EC 2.5.1.19). Catalysed by 3-phosphoshikimate 1-carboxyvinyltransferase: aroA (HT586_07060).
Step 7: 5-O-(1-Carboxyvinyl)-3-phosphoshikimate <=> Chorismate. 5-O-(1-Carboxyvinyl)-3-phosphoshikimate <=> Chorismate + Orthophosphate (R01714, EC 4.2.3.5). Catalysed by chorismate synthase: aroC (HT586_07070).

Reaction sequence 4
Step 1: L-Aspartate <=> 4-Phospho-L-aspartate. ATP + L-Aspartate <=> ADP + 4-Phospho-L-aspartate (R00480, EC 2.7.2.4). Catalysed by aspartate kinase: HT586_06185, HT586_06665.
Step 2: 4-Phospho-L-aspartate <=> L-Aspartate 4-semialdehyde. L-Aspartate 4-semialdehyde + Orthophosphate + NADP+ <=> 4-Phospho-L-aspartate + NADPH + H+ (R02291, EC 1.2.1.11). Catalysed by aspartate-semialdehyde dehydrogenase: HT586_06670.
Step 3: L-Aspartate 4-semialdehyde <=> L-Homoserine. L-Homoserine + NAD+ <=> L-Aspartate 4-semialdehyde + NADH + H+ (R01773, EC 1.1.1.3). Catalysed by homoserine dehydrogenase: HT586_06190. Alternatively: L-Homoserine + NADP+ <=> L-Aspartate 4-semialdehyde + NADPH + H+ (R01775, EC 1.1.1.3). Catalysed by homoserine dehydrogenase: HT586_06190.
Step 4: L-Homoserine <=> O-Phospho-L-homoserine. ATP + L-Homoserine <=> ADP + O-Phospho-L-homoserine (R01771, EC 2.7.1.39). Catalysed by homoserine kinase: HT586_06200.
Step 5: O-Phospho-L-homoserine <=> L-Threonine. O-Phospho-L-homoserine + H2O <=> L-Threonine + Orthophosphate (R01466, EC 4.2.3.1). Catalysed by threonine synthase: HT586_06195.

Reaction sequence 5
Step 1: L-Valine <=> 3-Methyl-2-oxobutanoic acid. L-Valine + 2-Oxoglutarate <=> 3-Methyl-2-oxobutanoic acid + L-Glutamate (R01214, EC 2.6.1.42). Catalysed by branched-chain amino acid aminotransferase: HT586_11630.
Step 2: 3-Methyl-2-oxobutanoic acid <=> 2-Dehydropantoate. 5,10-Methylenetetrahydrofolate + 3-Methyl-2-oxobutanoic acid + H2O <=> Tetrahydrofolate + 2-Dehydropantoate (R01226, EC 2.1.2.11). Catalysed by 3-methyl-2-oxobutanoate hydroxymethyltransferase: panB (HT586_06220).
Step 3: 2-Dehydropantoate <=> (R)-Pantoate. (R)-Pantoate + NADP+ <=> 2-Dehydropantoate + NADPH + H+ (R02472, EC 1.1.1.169). Catalysed by 2-dehydropantoate 2-reductase: HT586_06215, HT586_09515.
Step 4: New starting compound: L-Aspartate <=> beta-Alanine. L-Aspartate <=> beta-Alanine + CO2 (R00489, EC 4.1.1.11). Catalysed by aspartate 1-decarboxylase: HT586_06230.
Step 5: (R)-Pantoate + beta-Alanine <=> Pantothenate. ATP + (R)-Pantoate + beta-Alanine <=> AMP + Diphosphate + Pantothenate (R02473, EC 6.3.2.1). Catalysed by pantoate--beta-alanine ligase: HT586_06225.

Reaction sequence 6
Step 1: L-Serine <=> O-Acetyl-L-serine. L-Serine + Acetyl-CoA <=> O-Acetyl-L-serine + CoA (R00586, EC 2.3.1.30). Catalysed by serine O-acetyltransferase: cysE (HT586_11765).
Step 2: O-Acetyl-L-serine + Hydrogen sulfide <=> L-Cysteine. O-Acetyl-L-serine + Hydrogen sulfide <=> L-Cysteine + Acetate (R00897, EC 2.5.1.47). Catalysed by cysteine synthase: cysK (HT586_11935).

Reaction sequence 7 (genes listed for only part of it)
Step 1: L-Glutamate <=> L-Glutamyl-tRNA(Glu). Reaction R05578. No gene is listed for this step.
Step 2: L-Glutamyl-tRNA(Glu) <=> (S)-4-Amino-5-oxopentanoate. L-Glutamyl-tRNA(Glu) + NADPH + H+ <=> (S)-4-Amino-5-oxopentanoate + tRNA(Glu) + NADP+ (R04109, EC 1.2.1.70). Catalysed by glutamyl-tRNA reductase: HT586_08360.
Step 3: (S)-4-Amino-5-oxopentanoate <=> 5-Aminolevulinate. 5-Aminolevulinate <=> (S)-4-Amino-5-oxopentanoate (R02272, EC 5.4.3.8). Catalysed by glutamate-1-semialdehyde 2,1-aminomutase: hemL (HT586_08335), HT586_09945.
Step 4: 5-Aminolevulinate <=> Porphobilinogen. 2 5-Aminolevulinate <=> Porphobilinogen + 2 H2O (R00036, EC 4.2.1.24). Catalysed by porphobilinogen synthase: hemB (HT586_08340).
Step 5: Porphobilinogen <=> Hydroxymethylbilane. 4 Porphobilinogen + H2O <=> Hydroxymethylbilane + 4 Ammonia (R00084, EC 2.5.1.61). Catalysed by hydroxymethylbilane synthase: hemC (HT586_08350).
Step 6: Hydroxymethylbilane <=> Uroporphyrinogen III. Hydroxymethylbilane <=> Uroporphyrinogen III + H2O (R03165, EC 4.2.1.75). Catalysed by uroporphyrinogen-III synthase: HT586_08345.
Step 7: Uroporphyrinogen III <=> Coproporphyrinogen III. Uroporphyrinogen III <=> Coproporphyrinogen III + 4 CO2 (R03197, EC 4.1.1.37). Catalysed by uroporphyrinogen decarboxylase: hemE (HT586_09555).
Step 8: Coproporphyrinogen III <=> Protoporphyrinogen IX. Coproporphyrinogen III + 2 S-Adenosyl-L-methionine <=> Protoporphyrinogen IX + 2 CO2 + 2 L-Methionine + 2 5'-Deoxyadenosine (R06895, EC 1.3.98.3). Catalysed by oxygen-independent coproporphyrinogen III oxidase: HT586_09615.
Step 9: Protoporphyrinogen IX <=> Protoporphyrin. Protoporphyrinogen IX + 3 Oxygen <=> Protoporphyrin + 3 Hydrogen peroxide (R03222, EC 1.3.3.4). Catalysed by protoporphyrinogen/coproporphyrinogen III oxidase: HT586_09545.
Step 10: Protoporphyrin <=> Heme. Protoporphyrin + Fe2+ <=> Heme + 2 H+ (R00310, EC 4.98.1.1). Catalysed by protoporphyrin/coproporphyrin ferrochelatase: hemH (HT586_09550).

Reaction sequence 8 (genes listed for only part of it)
Step 1: D-Glyceraldehyde 3-phosphate + Pyruvate <=> 1-Deoxy-D-xylulose 5-phosphate. Pyruvate + D-Glyceraldehyde 3-phosphate <=> 1-Deoxy-D-xylulose 5-phosphate + CO2 (R05636, EC 2.2.1.7). Catalysed by 1-deoxy-D-xylulose-5-phosphate synthase: HT586_07555.
Step 2: 1-Deoxy-D-xylulose 5-phosphate <=> 2-C-Methyl-D-erythritol 4-phosphate. 2-C-Methyl-D-erythritol 4-phosphate + NADP+ <=> 1-Deoxy-D-xylulose 5-phosphate + NADPH + H+ (R05688, EC 1.1.1.267). Catalysed by 1-deoxy-D-xylulose-5-phosphate reductoisomerase: HT586_05845.
Step 3: 2-C-Methyl-D-erythritol 4-phosphate <=> 4-(Cytidine 5'-diphospho)-2-C-methyl-D-erythritol. 2-C-Methyl-D-erythritol 4-phosphate + CTP <=> 4-(Cytidine 5'-diphospho)-2-C-methyl-D-erythritol + Diphosphate (R05633, EC 2.7.7.60). Catalysed by 2-C-methyl-D-erythritol 4-phosphate cytidylyltransferase: ispD (HT586_11780).
Step 4: 4-(Cytidine 5'-diphospho)-2-C-methyl-D-erythritol <=> 2-Phospho-4-(cytidine 5'-diphospho)-2-C-methyl-D-erythritol. 4-(Cytidine 5'-diphospho)-2-C-methyl-D-erythritol + ATP <=> 2-Phospho-4-(cytidine 5'-diphospho)-2-C-methyl-D-erythritol + ADP (R05634, EC 2.7.1.148). Catalysed by 4-diphosphocytidyl-2-C-methyl-D-erythritol kinase: HT586_12025.
Step 5: 2-Phospho-4-(cytidine 5'-diphospho)-2-C-methyl-D-erythritol <=> 2-C-Methyl-D-erythritol 2,4-cyclodiphosphate. 2-Phospho-4-(cytidine 5'-diphospho)-2-C-methyl-D-erythritol <=> 2-C-Methyl-D-erythritol 2,4-cyclodiphosphate + CMP (R05637, EC 4.6.1.12). Catalysed by 2-C-methyl-D-erythritol 2,4-cyclodiphosphate synthase: HT586_11775.
Step 6: 2-C-Methyl-D-erythritol 2,4-cyclodiphosphate <=> 1-Hydroxy-2-methyl-2-butenyl 4-diphosphate. 2-C-Methyl-D-erythritol 2,4-cyclodiphosphate + 2 Reduced ferredoxin <=> 1-Hydroxy-2-methyl-2-butenyl 4-diphosphate + H2O + 2 Oxidized ferredoxin (R08689, EC 1.17.7.1). Catalysed by (E)-4-hydroxy-3-methylbut-2-enyl-diphosphate synthase: ispG (HT586_07760). Alternatively: 1-Hydroxy-2-methyl-2-butenyl 4-diphosphate + H2O + Oxidized flavodoxin <=> 2-C-Methyl-D-erythritol 2,4-cyclodiphosphate + Reduced flavodoxin (R10859, EC 1.17.7.3). Catalysed by (E)-4-hydroxy-3-methylbut-2-enyl-diphosphate synthase: ispG.
Step 7: 1-Hydroxy-2-methyl-2-butenyl 4-diphosphate <=> Isopentenyl diphosphate. 1-Hydroxy-2-methyl-2-butenyl 4-diphosphate + 2 Reduced ferredoxin + 2 H+ <=> Isopentenyl diphosphate + 2 Oxidized ferredoxin + H2O (R05884, EC 1.17.7.4). Catalysed by 4-hydroxy-3-methylbut-2-en-1-yl diphosphate reductase: HT586_07795.
Step 8: Isopentenyl diphosphate <=> Dimethylallyl diphosphate. Reaction R01123. No gene is listed for this step.

Reaction sequence 9 (genes listed for only part of it)
Step 1: L-Glutamyl-tRNA(Glu) <=> (S)-4-Amino-5-oxopentanoate. Reaction R04109 (HT586_08360), as in step 2 of reaction sequence 7.
Step 2: (S)-4-Amino-5-oxopentanoate <=> 5-Aminolevulinate. Reaction R02272 (hemL, HT586_09945), as in step 3 of reaction sequence 7.
Step 3: 5-Aminolevulinate <=> Porphobilinogen. Reaction R00036 (hemB), as in step 4 of reaction sequence 7.
Step 4: Porphobilinogen <=> Hydroxymethylbilane. Reaction R00084 (hemC), as in step 5 of reaction sequence 7.
Step 5: Hydroxymethylbilane <=> Uroporphyrinogen III. Reaction R03165 (HT586_08345), as in step 6 of reaction sequence 7.
Step 6: Uroporphyrinogen III <=> Precorrin 2. 2 S-Adenosyl-L-methionine + Uroporphyrinogen III <=> 2 S-Adenosyl-L-homocysteine + Precorrin 2 (R03194, EC 2.1.1.107). Catalysed by uroporphyrin-III C-methyltransferase: cobA (HT586_08560).
Step 7: Precorrin 2 <=> Sirohydrochlorin. Precorrin 2 + NAD+ <=> Sirohydrochlorin + NADH + H+ (R03947, EC 1.3.1.76). Catalysed by precorrin-2 dehydrogenase: HT586_08575.
Step 8: Sirohydrochlorin <=> Siroheme. Reaction R02864. No gene is listed for this step.

Reaction sequence 10 (genes listed for only part of it)
Step 1: L-Aspartate <=> 4-Phospho-L-aspartate. Reaction R00480 (HT586_06185, HT586_06665), as in step 1 of reaction sequence 4.
Step 2: 4-Phospho-L-aspartate <=> L-Aspartate 4-semialdehyde. Reaction R02291 (HT586_06670), as in step 2 of reaction sequence 4.
Step 3: L-Aspartate 4-semialdehyde <=> (2S,4S)-4-Hydroxy-2,3,4,5-tetrahydrodipicolinate. L-Aspartate 4-semialdehyde + Pyruvate <=> (2S,4S)-4-Hydroxy-2,3,4,5-tetrahydrodipicolinate + H2O (R10147, EC 4.3.3.7). Catalysed by 4-hydroxy-tetrahydrodipicolinate synthase: HT586_06675.
Step 4: (2S,4S)-4-Hydroxy-2,3,4,5-tetrahydrodipicolinate <=> 2,3,4,5-Tetrahydrodipicolinate. 2,3,4,5-Tetrahydrodipicolinate + NAD+ + H2O <=> (2S,4S)-4-Hydroxy-2,3,4,5-tetrahydrodipicolinate + NADH + H+ (R04198, EC 1.17.1.8). Catalysed by 4-hydroxy-tetrahydrodipicolinate reductase: HT586_06680. Alternatively: 2,3,4,5-Tetrahydrodipicolinate + NADP+ + H2O <=> (2S,4S)-4-Hydroxy-2,3,4,5-tetrahydrodipicolinate + NADPH + H+ (R04199, EC 1.17.1.8). Catalysed by 4-hydroxy-tetrahydrodipicolinate reductase: HT586_06680.
Step 5: 2,3,4,5-Tetrahydrodipicolinate <=> LL-2,6-Diaminoheptanedioate. Reaction R07613. No gene is listed for this step.
Step 6: LL-2,6-Diaminoheptanedioate <=> meso-2,6-Diaminoheptanedioate. Reaction R02735. No gene is listed for this step.
Step 7: meso-2,6-Diaminoheptanedioate <=> L-Lysine. meso-2,6-Diaminoheptanedioate <=> L-Lysine + CO2 (R00451, EC 4.1.1.20). Catalysed by diaminopimelate decarboxylase: lysA (HT586_06700).

Reaction sequence 11 (genes listed for only part of it)
Step 1: Acetyl-CoA + Oxaloacetate <=> Citrate. Citrate + CoA <=> Acetyl-CoA + H2O + Oxaloacetate (R00351, EC 2.3.3.5). Catalysed by 2-methylcitrate synthase: HT586_08680.
Step 2: Citrate <=> cis-Aconitate. Citrate <=> cis-Aconitate + H2O (R01325, EC 4.2.1.3). Catalysed by aconitate hydratase A / 2-methylisocitrate dehydratase: acnA (HT586_06390).
Step 3: cis-Aconitate <=> Isocitrate. Isocitrate <=> cis-Aconitate + H2O (R01900, EC 4.2.1.3). Catalysed by aconitate hydratase A / 2-methylisocitrate dehydratase: acnA.
Step 4: Isocitrate <=> Glyoxylate. Reaction R00479. No gene is listed for this step.
Step 5: Acetyl-CoA + Glyoxylate => (S)-Malate. Reaction R00472 or R00473 then R10612. No gene is listed for this step.
Step 6: (S)-Malate <=> Oxaloacetate. (S)-Malate + NAD+ <=> Oxaloacetate + NADH + H+ (R00342, EC 1.1.1.37). Catalysed by malate dehydrogenase: mdh (HT586_08670).

Reaction sequence 12 (genes listed for only part of it)
Step 1: Ammonia <=> L-Glutamine. ATP + L-Glutamate + Ammonia <=> ADP + Orthophosphate + L-Glutamine (R00253, EC 6.3.1.2). Catalysed by glutamine synthetase: glnA (HT586_06160).
Step 2: L-Glutamine <=> Carbamoyl phosphate. 2 ATP + L-Glutamine + HCO3- + H2O <=> 2 ADP + Orthophosphate + L-Glutamate + Carbamoyl phosphate (R00575, EC 6.3.5.5). Catalysed by carbamoyl-phosphate synthase large subunit: carB (HT586_05250); carbamoyl-phosphate synthase small subunit: carA (HT586_05245).
Step 3: Carbamoyl phosphate <=> L-Citrulline. Reaction R01398. No gene is listed for this step.
Step 4: L-Citrulline <=> N-(L-Arginino)succinate. ATP + L-Citrulline + L-Aspartate <=> AMP + Diphosphate + N-(L-Arginino)succinate (R01954, EC 6.3.4.5). Catalysed by argininosuccinate synthase: HT586_04225.
Step 5: N-(L-Arginino)succinate <=> L-Arginine. N-(L-Arginino)succinate <=> Fumarate + L-Arginine (R01086, EC 4.3.2.1). Catalysed by argininosuccinate lyase: argH (HT586_04220).
Step 6: L-Arginine <=> CO2 + Ammonia. Reaction R13308. No gene is listed for this step.

Reaction sequence 13
Step 1: Dimethylallyl diphosphate + Isopentenyl diphosphate <=> Geranyl diphosphate. Dimethylallyl diphosphate + Isopentenyl diphosphate <=> Diphosphate + Geranyl diphosphate (R01658, EC 2.5.1.1). Catalysed by geranylgeranyl diphosphate synthase, type II: HT586_07560.
Step 2: Geranyl diphosphate + Isopentenyl diphosphate <=> trans,trans-Farnesyl diphosphate. Geranyl diphosphate + Isopentenyl diphosphate <=> Diphosphate + trans,trans-Farnesyl diphosphate (R02003, EC 2.5.1.10). Catalysed by geranylgeranyl diphosphate synthase, type II: HT586_07560.
Step 3: trans,trans-Farnesyl diphosphate + Isopentenyl diphosphate <=> Geranylgeranyl diphosphate. trans,trans-Farnesyl diphosphate + Isopentenyl diphosphate <=> Diphosphate + Geranylgeranyl diphosphate (R02061, EC 2.5.1.29). Catalysed by geranylgeranyl diphosphate synthase, type II: HT586_07560.

Reaction sequence 14 (genes listed for only part of it)
Step 1: D-Glucose 1-phosphate <=> ADP-glucose. ATP + D-Glucose 1-phosphate <=> Diphosphate + ADP-glucose (R00948, EC 2.7.7.27). Catalysed by glucose-1-phosphate adenylyltransferase: HT586_05295, glgD (HT586_05300).
Step 2: ADP-glucose <=> Amylose. ADP-glucose + Amylose <=> ADP + Amylose (R02421, EC 2.4.1.21). Catalysed by starch synthase: HT586_05305.
Step 3: Amylose <=> Starch (R02110, EC 2.4.1.18). Catalysed by 1,4-alpha-glucan branching enzyme: glgB (HT586_05290).
Step 4: Starch <=> Maltodextrin. Reaction R11261. No gene is listed for this step.
Step 5: Maltodextrin <=> 1-alpha-D-[(1->4)-alpha-D-Glucosyl](n-1)-alpha-D-glucopyranoside. Reaction R01824. No gene is listed for this step.
Step 6: 1-alpha-D-[(1->4)-alpha-D-Glucosyl](n-1)-alpha-D-glucopyranoside <=> alpha,alpha-Trehalose. Reaction R11256. No gene is listed for this step.

Further reactions
* Pyruvate <=> (S)-2-Acetolactate. (S)-2-Acetolactate + CO2 <=> 2 Pyruvate (R00226, EC 2.2.1.6). Catalysed by acetolactate synthase I/II/III large subunit: alsS (HT586_00055).
* 2-Oxobutanoate <=> (S)-2-Aceto-2-hydroxybutanoate. Pyruvate + 2-Oxobutanoate <=> (S)-2-Aceto-2-hydroxybutanoate + CO2 (R08648, EC 2.2.1.6). Catalysed by acetolactate synthase I/II/III large subunit: alsS.
* (S)-3-Methyl-2-oxopentanoic acid <=> L-Isoleucine. L-Isoleucine + 2-Oxoglutarate <=> (S)-3-Methyl-2-oxopentanoic acid + L-Glutamate (R02199, EC 2.6.1.42). Catalysed by branched-chain amino acid aminotransferase: HT586_11630.
* 3-(Imidazol-4-yl)-2-oxopropyl phosphate <=> L-Histidinol phosphate. L-Histidinol phosphate + 2-Oxoglutarate <=> 3-(Imidazol-4-yl)-2-oxopropyl phosphate + L-Glutamate (R03243, EC 2.6.1.9). Catalysed by histidinol-phosphate aminotransferase: hisC (HT586_03610).
* 2-Phosphoglycolate <=> Glycolate. 2-Phosphoglycolate + H2O <=> Glycolate + Orthophosphate (R01334, EC 3.1.3.18). Catalysed by phosphoglycolate phosphatase: HT586_10435, HT586_11620.
* Hydrogen peroxide <=> Oxygen. 2 Hydrogen peroxide <=> Oxygen + 2 H2O (R00009, EC 1.11.1.6). Catalysed by catalase: HT586_00930, HT586_06245.
* Glycine <=> L-Serine. 5,10-Methylenetetrahydrofolate + Glycine + H2O <=> Tetrahydrofolate + L-Serine (R00945, EC 2.1.2.1). Catalysed by glycine hydroxymethyltransferase: HT586_10960.
* Hydroxypyruvate <=> D-Glycerate. D-Glycerate + NAD+ <=> Hydroxypyruvate + NADH + H+ (R01388, EC 1.1.1.26). Catalysed by glyoxylate reductase: HT586_04075.
* Glycine <=> Ammonia. Glycine + Tetrahydrofolate + NAD+ <=> 5,10-Methylenetetrahydrofolate + Ammonia + CO2 + NADH + H+ (R01221, EC 1.4.1.27). Catalysed by glycine cleavage system P protein (glycine dehydrogenase) subunit 1: gcvPA (HT586_07635); glycine cleavage system P protein (glycine dehydrogenase) subunit 2: gcvPB (HT586_07630); dihydrolipoyl dehydrogenase: lpdA (HT586_02310), lpdA (HT586_04930); glycine cleavage system T protein (aminomethyltransferase): gcvT (HT586_07640); glycine cleavage system H protein: gcvH (HT586_03965).
* 2-Methoxy-6-all-trans-polyprenyl-1,4-benzoquinol <=> 5-Methoxy-2-methyl-3-(all-trans-polyprenyl)benzene-1,4-diol. S-Adenosyl-L-methionine + 2-Methoxy-6-all-trans-polyprenyl-1,4-benzoquinol <=> S-Adenosyl-L-homocysteine + 5-Methoxy-2-methyl-3-(all-trans-polyprenyl)benzene-1,4-diol (R09737, EC 2.1.1.201). Catalysed by demethylmenaquinone methyltransferase / 2-methoxy-6-polyprenyl-1,4-benzoquinol methylase: HT586_07195.
* D-Fructose 6-phosphate <=> D-Mannose 6-phosphate. D-Mannose 6-phosphate <=> D-Fructose 6-phosphate (R00772, EC 5.3.1.8). Catalysed by mannose-6-phosphate isomerase: manA (HT586_02705).
* Anthraniloyl-CoA <=> 2-Methylquinolin-4-ol. Anthraniloyl-CoA + 2 Malonyl-CoA <=> 2-Methylquinolin-4-ol + 3 CO2 + 3 CoA (R12049, EC 2.3.1.-). Catalysed by acyl carrier protein: HT586_05670.
* L-Methionine <=> S-Adenosyl-L-methionine. Orthophosphate + Diphosphate + S-Adenosyl-L-methionine <=> ATP + L-Methionine + H2O (R00177, EC 2.5.1.6). Catalysed by S-adenosylmethionine synthetase: HT586_09395.
* Chorismate <=> Prephenate (R01715, EC 5.4.99.5). Catalysed by chorismate mutase: HT586_08230; 3-deoxy-7-phosphoheptulonate synthase / chorismate mutase: HT586_08925.
* Phenylpyruvate <=> L-Phenylalanine. L-Phenylalanine + 2-Oxoglutarate <=> Phenylpyruvate + L-Glutamate (R00694, EC 2.6.1.1, 2.6.1.9). Catalysed by aspartate aminotransferase: HT586_06980; histidinol-phosphate aminotransferase: hisC.
* Fe-coproporphyrin III <=> Heme. Fe-coproporphyrin III + 2 S-Adenosyl-L-methionine <=> Heme + 2 CO2 + 2 5'-Deoxyadenosine + 2 L-Methionine (R12002, EC 1.3.98.6). Catalysed by AdoMet-dependent heme synthase: HT586_10105.
* Fe-coproporphyrin III <=> Heme. Fe-coproporphyrin III + 2 Hydrogen peroxide <=> Heme + 2 CO2 + 4 H2O (R11522, EC 1.3.98.5). Catalysed by hydrogen peroxide-dependent heme synthase: HT586_11525.
* Kanosamine 6-phosphate <=> Kanosamine. Kanosamine 6-phosphate + H2O <=> Kanosamine + Orthophosphate (R10547, EC 3.1.3.92). Catalysed by kanosamine-6-phosphate phosphatase: HT586_01645.
* trans,trans-Farnesyl diphosphate <=> di-trans,poly-cis-Undecaprenyl diphosphate. trans,trans-Farnesyl diphosphate + 8 Isopentenyl diphosphate <=> di-trans,poly-cis-Undecaprenyl diphosphate + 8 Diphosphate (R06447, EC 2.5.1.31). Catalysed by undecaprenyl diphosphate synthase: HT586_05835.
* trans,trans-Farnesyl diphosphate <=> all-trans-Hexaprenyl diphosphate. trans,trans-Farnesyl diphosphate + 3 Isopentenyl diphosphate <=> all-trans-Hexaprenyl diphosphate + 3 Diphosphate (R09245, EC 2.5.1.83). Catalysed by hexaprenyl diphosphate synthase small subunit: HT586_07200; hexaprenyl diphosphate synthase large subunit: HT586_07190.
* Acyl-carrier protein + Malonyl-CoA <=> Malonyl-[acyl-carrier protein]. Malonyl-CoA + Acyl-carrier protein <=> CoA + Malonyl-[acyl-carrier protein] (R01626, EC 2.3.1.39). Catalysed by [acyl-carrier-protein] S-malonyltransferase: fabD (HT586_05660).
* Acetyl-CoA <=> Malonyl-CoA. ATP + Acetyl-CoA + HCO3- <=> ADP + Orthophosphate + Malonyl-CoA (R00742, EC 6.4.1.2). Catalysed by acetyl-CoA carboxylase, biotin carboxylase subunit: accC (HT586_07590); acetyl-CoA carboxylase carboxyl transferase subunit alpha: accA (HT586_08700); acetyl-CoA carboxylase carboxyl transferase subunit beta: HT586_08705; acetyl-CoA carboxylase biotin carboxyl carrier protein: accB (HT586_07595).
* Acetaldehyde <=> Acetate. Acetaldehyde + NAD+ + H2O <=> Acetate + NADH + H+ (R00710, EC 1.2.1.3). Catalysed by aldehyde dehydrogenase (NAD+): HT586_03095.
* Acetate <=> Acetyl-CoA. ATP + Acetate + CoA <=> AMP + Diphosphate + Acetyl-CoA (R00235, EC 6.2.1.1). Catalysed by acetyl-CoA synthetase: acsA (HT586_08900).
* Malonyl-CoA <=> Dodecanoyl-[acyl-carrier protein]. Malonyl-CoA + Acetyl-CoA <=> Dodecanoyl-[acyl-carrier protein] (R11671). Catalysed by 3-oxoacyl-[acyl-carrier protein] reductase: HT586_00570, HT586_03225, HT586_05375, fabG (HT586_05665), HT586_05955; enoyl-[acyl-carrier protein] reductase I: fabI (HT586_04490); [acyl-carrier-protein] S-malonyltransferase: fabD.
* L-Aspartate <=> Oxaloacetate. L-Aspartate + 2-Oxoglutarate <=> Oxaloacetate + L-Glutamate (R00355, EC 2.6.1.1). Catalysed by aspartate aminotransferase: HT586_06980.
* Oxaloacetate <=> Phosphoenolpyruvate. ATP + Oxaloacetate <=> ADP + Phosphoenolpyruvate + CO2 (R00341, EC 4.1.1.49). Catalysed by phosphoenolpyruvate carboxykinase (ATP): pckA (HT586_09400).
* Phosphoenolpyruvate + Glycerone <=> Pyruvate + Glycerone phosphate (R01012, EC 2.7.1.121). Catalysed by phosphoenolpyruvate---glycerone phosphotransferase subunit DhaK: dhaK (HT586_02970).
* sn-Glycerol 1-phosphate <=> Heptaprenylglyceryl phosphate. sn-Glycerol 1-phosphate + all-trans-Heptaprenyl diphosphate <=> Heptaprenylglyceryl phosphate + Diphosphate (R12699, EC 2.5.1.-). Catalysed by heptaprenylglyceryl phosphate synthase: HT586_10230.
* Heptaprenylglycerol <=> Diacetylheptaprenylglycerol. Heptaprenylglycerol + 2 Acetyl-CoA <=> Diacetylheptaprenylglycerol + 2 CoA (R12701, EC 2.3.1.-). Catalysed by heptaprenylglycerol acetyltransferase: HT586_03835.

The pathway described above: Biosynthesis of secondary metabolites - Macrococcoides bohemicum
KEGG pathway mboe01110
Class: Pathway map
